AGORA 1.03 Bifidobacterium thermacidophilum subsp. thermacidophilum DSM 15837: genome-scale metabolic model of Bifidobacterium thermacidophilum subsp. thermacidophilum DSM 15837
AGORA reconstructs the metabolism of human gut microbes semi-automatically (Magnusdottir et al. 2017, PMID 27893703).

The model has 1131 reactions, 1023 metabolites and 527 genes. Metabolites by compartment: cytosol 880, extracellular space 143.

Subsystems (reactions, genes):
- Exchange/demand reaction: 154, 106
- Transport, extracellular: 148, 88
- Glycerophospholipid metabolism: 121, 13
- Fatty acid synthesis: 93, 3
- Nucleotide interconversion: 45, 24
- Cell wall biosynthesis: 33, 20
- Lipopolysaccharide biosynthesis: 30, 4
- Starch and sucrose metabolism: 25, 12
- Folate metabolism: 23, 13
- Valine, leucine, and isoleucine metabolism: 22, 10
- Glycolysis/gluconeogenesis: 21, 17
- Ubiquinone and other terpenoid-quinone biosynthesis: 19, 1
- Arginine and proline metabolism: 18, 18
- Peptide metabolism: 18, 2
- Methionine and cysteine metabolism: 17, 17
- Pyruvate metabolism: 17, 13
- NAD metabolism: 16, 12
- Pentose phosphate pathway: 16, 13
- Citric acid cycle: 15, 8
- Glycine, serine, alanine, and threonine metabolism: 15, 16
- Vitamin B12 metabolism: 14, 4
- Histidine metabolism: 13, 14
- Terpenoid backbone biosynthesis: 13, 7
- Lysine metabolism: 11, 8
- Purine synthesis: 11, 11
- Phenylalanine metabolism: 11, 11
- CoA synthesis: 10, 8
- Propanoate metabolism: 9, 10
- Tryptophan metabolism: 9, 5
- Alanine and aspartate metabolism: 9, 11
- Pyrimidine synthesis: 9, 18
- Fructose and mannose metabolism: 9, 6
- Thiamine metabolism: 8, 9
- Plant polysaccharide degradation: 8, 3
- Galactose metabolism: 8, 9
- Vitamin B6 metabolism: 7, 7
- Pentose and glucuronate interconversions: 7, 8
- Aminosugar metabolism: 7, 6
- Urea cycle: 7, 5
- Heme synthesis: 7, 2
- Tyrosine metabolism: 6, 11
- Glutamate metabolism: 6, 9
- Pyrimidine catabolism: 6, 6
- Vitamin B2 metabolism: 5, 5
- Glyoxylate and dicarboxylate metabolism: 5, 5
- Nucleotide salvage pathway: 4, 3
- Cholesterol metabolism: 4, 2
- Inositol phosphate metabolism: 4, 2
- Unassigned: 4, 4
- Purine catabolism: 3, 5
- beta-Alanine metabolism: 3, 2
- Reactions with no subsystem: 3, 6
- Fatty acid oxidation: 2, 0
- Biotin metabolism: 2, 4
- Nucleotide sugar metabolism: 2, 2
- tRNA Charging: 2, 1
- Miscellaneous: 2, 2
- Sulfur metabolism: 2, 2
- Butanoate metabolism: 1, 1
- Aminobenzoate degradation: 1, 1
- Glutathione metabolism: 1, 2
- Benzoate degradation: 1, 1
- Ascorbate and aldarate metabolism: 1, 1
- Tetrahydrobiopterin metabolism: 1, 1
- O-Glycan degradation: 1, 2
- Oxidative phosphorylation: 1, 1
- Vitamin A metabolism: 1, 1
- Lipoate metabolism: 1, 1
- Selenoamino acid metabolism: 1, 1
- ROS detoxification: 1, 1
- Bile acid synthesis: 1, 1

Biomass reaction biomass434: 0.0030965 10-Formyltetrahydrofolate + 0.0030965 2-Demethylmenaquinone 8 + 0.0030965 5-Methyltetrahydrofolate + 0.0030965 acyl carrier protein + 0.025011 Peptidoglycan polymer (n subunits) + 0.0030965 Adenosylcobalamin + 0.42793 L-alanine + 0.0030965 S-Adenosyl-L-methionine + 0.2467 L-argininium(1+) + 0.20083 L-asparagine + 0.20083 L-aspartate(1-) + 40.1102 ATP + 0.0030965 calcium(2+) + 0.0030965 Chloride + 0.010648 cardiolipin (tetraoctadecanoyl, n-C18:0) + 0.010648 cardiolipin (14-methyl-hexadecanoyl, anteiso-C17) + 0.010648 cardiolipin (15-methyl-hexadecanoyl, iso-C17) + 0.0030965 Coenzyme A + 0.0030965 Co2+ + 0.025011 core oligosaccharide lipid A + 0.084104 CTP + 0.0030965 Cu2+ + 0.076146 L-cysteine + 0.012693 dATP + 0.019345 dCTP + 0.019345 dGTP + DNA replication + 0.012693 dTTP + 0.0030965 Flavin adenine dinucleotide oxidized + 0.0030965 Fe2+ + 0.0030965 Fe3+ + 0.21909 L-glutamine + 0.21909 L-glutamate(1-) + 0.50987 Glycine + 0.0030965 Reduced glutathione + 0.13541 GTP + 35.5403 Water + 0.079264 L-histidine + 0.2418 L-isoleucine + 0.0030965 potassium + 0.37539 L-leucine + 0.28544 L-lysinium(1+) + 0.1278 L-methionine + 0.0030965 magnesium + 0.0030965 Mn2+ + 0.0030965 Menaquinone 8 + 0.0030965 Nicotinamide adenine dinucleotide + 0.0030965 Nicotinamide adenine dinucleotide phosphate + 0.010648 phosphatidylethanolamine (dioctadecanoyl, n-C18:0) + 0.010648 Phosphatidylethanolamine (14-methyl-hexadecanoyl, anteiso-C17) + 0.010648 Phosphatidylethanolamine (15-methyl-hexadecanoyl, iso-C17) + 0.010648 Phosphatidylglycerol (dioctadecanoyl, n-C18:0) + 0.010648 Phosphatidylglycerol (14-methyl-hexadecanoyl, anteiso-C17) + 0.010648 Phosphatidylglycerol (15-methyl-hexadecanoyl, iso-C17) + 0.15452 L-phenylalanine + 0.0030965 Protoheme + 0.18435 L-proline + Protein biosynthesis + 0.0030965 Putrescine + 0.0030965 Pyridoxal 5-phosphate + 0.0030965 Ubiquinone-8 + 0.0030965 Riboflavin + RNA transcription + 0.17946 L-serine + 0.0030965 Siroheme + 0.0030965 sulfate + 0.0030965 Spermidine + 0.0030965 5,6,7,8-Tetrahydrofolate + 0.0030965 Thiamine diphosphate + 0.21107 L-threonine + 0.047202 L-tryptophan + 0.12068 L-tyrosine + 0.025011 Undecaprenyl diphosphate + 0.090832 UTP + 0.35223 L-valine + 0.0030965 Zinc => 0.025011 Peptidoglycan polymer (n-1 subunits) + 40 ADP + 0.0030965 apoprotein + Produced biomass + 0.0030965 Cobinamide + 0.0030965 5,6-Dimethylbenzimidazole + 40 proton + 39.9969 hydrogenphosphate + 0.48459 Diphosphate